# Cardiolipin Biosynthesis CL(14:1(9Z)/14:1(11Z)/16:1(9Z)/22:1(9Z)) (PW010454)

Organism: Saccharomyces cerevisiae S288C
Source: YMDB

## Reactions of these enzymes among the pathway's metabolites
1. PA(14:1(9Z)/14:1(11Z)) + Hydrogen Ion + Cytidine triphosphate => Pyrophosphate + CDP-DG(14:1(9Z)/14:1(11Z)); enzyme: Phosphatidate cytidylyltransferase (CDS1), Phosphatidate cytidylyltransferase, mitochondrial (TAM41)
2. CDP-DG(14:1(9Z)/14:1(11Z)) + Glycerol 3-phosphate => PGP(16:0/16:0) + Hydrogen Ion + Cytidine monophosphate; enzyme: CDP-diacylglycerol--glycerol-3-phosphate 3-phosphatidyltransferase (PGS1)
3. PGP(16:0/16:0) + water => phosphate + PG(16:0/16:0); enzyme: Phosphatidylglycerophosphatase GEP4, mitochondrial (GEP4)
4. PG(16:0/16:0) + CDP-DG(16:1(9Z)/22:1(9Z)) => Cytidine monophosphate + Hydrogen Ion + CL(14:1(9Z)/14:1(11Z)/16:1(9Z)/22:1(9Z)); enzyme: Cardiolipin synthase (CRD1)
5. CL(14:1(9Z)/14:1(11Z)/16:1(9Z)/22:1(9Z)) => 1-MLCL(0:0/16:0/16:0/16:0); enzyme: Cld1p (N1P9W4)
6. 2-MLCL(16:0/16:0/16:0/0:0) => CL(14:1(9Z)/14:1(11Z)/16:1(9Z)/22:1(9Z)); enzyme: Taz1p (N1NWI7)

## Proteins
Probable 1-acyl-sn-glycerol-3-phosphate acyltransferase (SLC1, YDL052C, P33333); Glycerol-3-phosphate O-acyltransferase 1 (GPT1, YBL011W, P32784); Glycerol-3-phosphate O-acyltransferase 2 (GPT2, YKR067W, P36148); Lysophospholipid acyltransferase (ALE1, YOR175C, Q08548); CDP-diacylglycerol--glycerol-3-phosphate 3-phosphatidyltransferase (PGS1, YCL004W, P25578); Phosphatidate cytidylyltransferase (CDS1, YBR029C, P38221); Cardiolipin synthase (CRD1, YDL142C, Q07560); Lipase 5 (TGL5, YOR081C, Q12043); Lipase 4 (TGL4, YKR089C, P36165); Phosphatidylglycerophosphatase GEP4, mitochondrial (GEP4, YHR100C, P38812); Taz1p (N1NWI7); Cld1p (N1P9W4); Mitochondrial distribution and morphology protein 35 (MDM35, YKL053C-A, O60200); Mitochondrial distribution and morphology protein 10 (MDM10, YAL010C, P18409); Maintenance of mitochondrial morphology protein 1 (MMM1, YLL006W, P41800); Mitochondrial distribution and morphology protein 34 (MDM34, YGL219C, P53083); Phosphatidate cytidylyltransferase, mitochondrial (TAM41, YGR046W, P53230); Protein UPS1, mitochondrial (UPS1, YLR193C, Q05776); Lysophosphatidic acid:oleoyl-CoA acyltransferase 1 (LOA1, YPR139C, Q06508); Mitochondrial distribution and morphology protein 12 (MDM12, YOL009C, Q92328)

## Metabolites
Coenzyme A; Glycerol 3-phosphate; Pyrophosphate; LPA(16:0/0:0); Cytidine triphosphate; Palmityl-CoA; Dihydroxyacetone phosphate; Cytidine monophosphate; NADPH; NADP; hexadec-2-enoyl-CoA; palmitoyl-CoA; hydron; water; phosphate; PA(16:0/16:1(9Z)); CL(14:1(9Z)/14:1(11Z)/16:1(9Z)/22:1(9Z)); 1-MLCL(0:0/16:0/16:0/16:0); 2-MLCL(16:0/16:0/16:0/0:0); CDP-DG(14:1(9Z)/14:1(11Z)); CDP-DG(16:1(9Z)/22:1(9Z)); PA(14:1(9Z)/14:1(11Z)); PGP(16:0/16:0); PG(16:0/16:0); Glycerone phosphate